Pentose and glucuronate interconversions in Streptococcus pneumoniae SPN032672
Subsystem of AGORA2 Streptococcus pneumoniae SPN032672, a genome-scale metabolic model of Streptococcus pneumoniae SPN032672, version 2.01. It holds 6 reactions and 4 genes.

- L-arabinitol + NADP+ <-> L-arabinose + H+ + NADPH in the cytosol. L-arabinitol:NADP oxidoreductase (EC 1.1.1.21), encoded by SPN032672_RS02105.
- L-arabinose <-> L-Ribulose in the cytosol. L-arabinose isomerase (EC 5.3.1.4), no gene assigned.
- 2-Dehydro-3-deoxy-D-gluconate + ATP -> 2-Dehydro-3-deoxy-D-gluconate 6-phosphate + ADP + H+ in the cytosol. 2-dehydro-3-deoxygluconokinase (EC 2.7.1.178, 2.7.1.45), encoded by SPN032672_RS07830.
- L-Ribulose 5-phosphate <-> L-Xylulose 5-phosphate in the cytosol. L-ribulose-5-phosphate 3-epimerase (EC 5.1.3.22, 5.-.-.-), encoded by 869311.3.1232_38.peg.
- L-Ribulose 5-phosphate <-> D-xylulose 5-phosphate(2-) in the cytosol. L-ribulose-phosphate 4-epimerase (EC 5.1.3.4), encoded by SPN032672_RS05635.
- aldehydo-D-xylose <-> D-xylulose in the cytosol. xylose isomerase (EC 5.3.1.5), no gene assigned.

Genes: SPN032672_RS02105, SPN032672_RS07830, 869311.3.1232_38.peg, SPN032672_RS05635